One subsystem of Model Exported from COBRA Toolbox (duartetorreserick/Genome-scale_metabolic_reconstruction), a genome-scale metabolic model of an organism or community that the file does not name: 3 reactions and 6 genes.
The model file names no subsystems; reactions are grouped by the subsystem or pathway that their identifiers have in BiGG, VMH, KEGG or MetaCyc, so a group may be only a fragment of its pathway.

- H2O + 6-phospho D-glucono-1,5-lactone → H+ + D-gluconate 6-phosphate in the cytosol. 6PGLUCONOLACT-RXN (EC 3.1.1.31), encoded by G_PHVUL.003G040800 [PHVUL.003G040800] or G_PHVUL.009G049200 [PHVUL.009G049200] or G_PHVUL.009G049100 [PHVUL.009G049100] or G_PHVUL.009G049300 [PHVUL.009G049300].
- D-sedoheptulose 7-phosphate + D-glyceraldehyde 3-phosphate ⇌ D-ribose 5-phosphate + D-xylulose 5-phosphate in the cytosol. 1TRANSKETO-RXN (EC 2.2.1.1), encoded by G_PHVUL.003G037400 [PHVUL.003G037400] or G_PHVUL.007G006600 [PHVUL.007G006600].
- D-erythrose 4-phosphate + D-xylulose 5-phosphate ⇌ beta-D-fructofuranose 6-phosphate + D-glyceraldehyde 3-phosphate in the cytosol. 2TRANSKETO-RXN (EC 2.2.1.1), encoded by G_PHVUL.003G037400 [PHVUL.003G037400] or G_PHVUL.007G006600 [PHVUL.007G006600].

Subsystem: Pentose phosphate pathway